KEGG-3 (Salb-GEM): Caprolactam degradation
Organism: Streptomyces albus J1074
12 reactions and 43 genes.

- NADH + H+ + Cyclohexanone <-> NAD+ + Cyclohexanol in the system. cyclohexanol:NAD+ oxidoreductase (EC 1.1.1.163, 1.1.1.245), encoded by WP_003947246.1 or WP_003951438.1 or WP_015506940.1. Included by getKEGGModelFromOrganism (using HMMs)
- NADPH + Oxygen + H+ + Cyclohexanone <-> H2O + NADP+ + epsilon-Caprolactone in the system. Cyclohexanone,NADPH:oxygen oxidoreductase (6-hydroxylating 1,2-lactonizing) (EC 1.14.13.22), encoded by WP_003950243.1 or WP_003950399.1. Included by getKEGGModelFromOrganism (using HMMs)
- H2O + epsilon-Caprolactone <-> 6-Hydroxyhexanoic acid in the system. epsilon-Caprolactone lactonohydrolase (EC 3.1.1.17, 3.1.1.83), encoded by WP_003949257.1. Included by getKEGGModelFromOrganism (using HMMs)
- NADP+ + 6-Hydroxyhexanoic acid <-> NADPH + H+ + Adipate semialdehyde in the system. 6-Hydroxyhexanoate:NADP+ oxidoreductase (EC 1.1.1.2), encoded by WP_044474758.1 or WP_049978434.1 or WP_003951739.1 or WP_003946763.1. Included by getKEGGModelFromOrganism (using HMMs)
- H2O + NADP+ + Adipate semialdehyde <-> NADPH + H+ + Adipate in the system. 6-oxohexanoate:NADP+ oxidoreductase (EC 1.2.1.4, 1.2.1.63), encoded by WP_003948365.1 or WP_003951158.1 or WP_008410350.1 or WP_008409424.1 or WP_008410488.1 or WP_003951987.1 or WP_003948551.1 or WP_003948955.1 or WP_003947713.1 or WP_003952048.1 or WP_003950856.1 or WP_015508065.1. Included by getKEGGModelFromOrganism (using HMMs)
- NAD+ + 6-Hydroxyhexanoic acid <-> NADH + H+ + Adipate semialdehyde in the system. 6-hydroxyhexanoate:NAD+ oxidoreductase (EC 1.1.1.258), encoded by WP_003946788.1 or WP_003949273.1. Included by getKEGGModelFromOrganism (using HMMs)
- N-Cyclohexylformamide <-> H2O + Cyclohexyl isocyanide in the system. N-cyclohexylformamide hydro-lyase (EC 4.2.1.103), encoded by WP_015507813.1. Included by getKEGGModelFromOrganism (using HMMs)
- FAD + Adipyl-CoA <-> FADH2 + 5-Carboxy-2-pentenoyl-CoA in the system. dicarboxylate acyl-coa dehydrogenase (c6:0) (EC 1.3.99.-), encoded by WP_003950402.1 or WP_003948169.1 or WP_010640555.1 or WP_015508183.1 or WP_003951892.1 or WP_003952195.1 or WP_003948164.1. Included by getKEGGModelFromOrganism (using HMMs)
- H2O + 5-Carboxy-2-pentenoyl-CoA <-> (3S)-3-Hydroxyadipyl-CoA in the system. (3S)-3-hydroxyacyl-CoA hydro-lyase (EC 4.2.1.17), encoded by WP_015506806.1 or WP_003952055.1 or WP_003951578.1 or WP_015506712.1 or WP_003948346.1 or WP_003950683.1 or WP_003950965.1 or WP_003950197.1 or WP_003952017.1 or WP_003952196.1 or WP_003950078.1. Included by getKEGGModelFromOrganism (using HMMs)
- NAD+ + (3S)-3-Hydroxyadipyl-CoA <-> NADH + H+ + 3-Oxoadipyl-CoA in the system. (S)-3-hydroxyacyl-CoA:NAD+ oxidoreductase (EC 1.1.1.35, 1.1.1.157), encoded by WP_015506806.1 or WP_003952055.1 or WP_003951578.1. Included by getKEGGModelFromOrganism (using HMMs)
- H2O + 6-Aminohexanoate cyclic oligomer <-> [N-(6-Aminohexanoyl)]n in the system. 6-aminohexanoate-cyclic-oligomer amidohydrolase (EC 3.5.1.117), encoded by WP_003948365.1 or WP_003951158.1 or WP_008410350.1 or WP_008409424.1 or WP_008410488.1 or WP_003951987.1 or WP_003948551.1 or WP_003948955.1 or WP_003947713.1 or WP_003952048.1 or WP_003950856.1. Included by getKEGGModelFromOrganism (using HMMs)
- [N-(6-Aminohexanoyl)]n <-> N-(6-Aminohexanoyl)-6-aminohexanoate in the system. R10979 (EC 3.5.1.46, 3.5.1.117), encoded by WP_003948365.1 or WP_003951158.1 or WP_008410350.1 or WP_008409424.1 or WP_008410488.1 or WP_003951987.1 or WP_003948551.1 or WP_003948955.1 or WP_003947713.1 or WP_003952048.1 or WP_003950856.1. Included by getKEGGModelFromOrganism (using HMMs)

Genes: WP_003947246.1, WP_003951438.1, WP_015506940.1, WP_003950243.1, WP_003950399.1, WP_003949257.1, WP_003948365.1, WP_003951158.1, WP_008410350.1, WP_008409424.1, WP_008410488.1, WP_003951987.1, WP_003948551.1, WP_003948955.1, WP_003947713.1, WP_003952048.1, WP_003950856.1, WP_015508065.1, WP_044474758.1, WP_049978434.1, WP_003951739.1, WP_003946763.1, WP_003946788.1, WP_003949273.1, WP_015507813.1, WP_015506806.1, WP_003952055.1, WP_003951578.1, WP_015506712.1, WP_003948346.1, WP_003950683.1, WP_003950965.1, WP_003950197.1, WP_003952017.1, WP_003952196.1, WP_003950078.1, WP_003950402.1, WP_003948169.1, WP_010640555.1, WP_015508183.1, WP_003951892.1, WP_003952195.1, WP_003948164.1